One subsystem of Model Exported from COBRA Toolbox (hongzhonglu/yeast_GEM_multi_omics_analysis), a genome-scale metabolic model of Saccharomyces cerevisiae S288C: 6 reactions and 2 genes.

reaction | equation | compartment | EC | gene rule | PMID
4-hydroxy-L-threonine synthase | 4-(phosphonooxy)-L-threonine + H2O => 4-hydroxy-L-threonine + phosphate | cytoplasm | - | THR4 [YCR053W] | -
pyridoxamine 5'-phosphate oxidase | H2O + oxygen + pyridoxamine 5'-phosphate => ammonium + hydrogen peroxide + pyridoxal 5'-phosphate | cytoplasm | - | PDX3 [YBR035C] | -
pyridoxine 5'-phosphate oxidase | oxygen + pyridoxine 5'-phosphate => hydrogen peroxide + pyridoxal 5'-phosphate | cytoplasm | - | PDX3 [YBR035C] | -
pyridoxine oxidase | oxygen + pyridoxine => hydrogen peroxide + pyridoxal | cytoplasm | - | PDX3 [YBR035C] | -
pyridoxal oxidase | ammonium + 2 H2O + 0.5 oxygen + pyridoxal => 2 hydrogen peroxide + pyridoxamine | cytoplasm | - | PDX3 [YBR035C] | -
pyridoxamine phosphatase | H2O + pyridoxamine 5'-phosphate => phosphate + pyridoxamine | cytoplasm | - | - | -

Subsystem: Vitamin b6 metabolism